Fructose and mannose metabolism in Lactococcus cremoris subsp. cremoris MG1363
Subsystem of Lactococcus_lactis_subsp._cremoris_MG1363_GCF_000009425.1 (wupeng1998/PEAR), a genome-scale metabolic model of Lactococcus cremoris subsp. cremoris MG1363. It holds 9 reactions and 9 genes.
The model file names no subsystems; reactions are grouped by the subsystem or pathway that their identifiers have in BiGG, VMH, KEGG or MetaCyc, so a group may be only a fragment of its pathway.

1. protein-N(pi)-phosphohistidine:D-mannose 6-phosphotransferase (R02630)
   D-Mannose + Protein N(pi)-phospho-L-histidine → Protein histidine, Protein L-histidine, [Protein]-L-histidine + D-Mannose 6-phosphate  (cytosol)
   Genes: WP_011834717.1 or WP_011834716.1 or WP_011834718.1

2. protein-N(pi)-phosphohistidine:mannitol 1-phosphotransferase (R02704)
   D-Mannitol + Protein N(pi)-phospho-L-histidine → Protein histidine, Protein L-histidine, [Protein]-L-histidine + D-Mannitol 1-phosphate  (cytosol)
   Genes: WP_011834136.1

3. protein-N(pi)-phosphohistidine:D-fructose 1-phosphotransferase (R03232)
   D-Fructose + Protein N(pi)-phospho-L-histidine → Protein histidine, Protein L-histidine, [Protein]-L-histidine + D-Fructose 1-phosphate  (cytosol)
   Genes: WP_011835402.1

4. ATP:D-fructose-1-phosphate 6-phosphotransferase (R02071)
   ATP + D-Fructose 1-phosphate → ADP + Beta-D-Fructose 1,6-bisphosphate  (cytosol)
   Genes: WP_011835403.1

5. D Fructose 1 phosphate D glyceraldehyde 3 phosphate lyase (FBA2), EC 4.1.2.13
   D-Fructose 1-phosphate ⇌ Dihydroxyacetone phosphate + D-Glyceraldehyde  (cytosol)
   Genes: WP_003131457.1

6. D sorbitol reductase (SBTR), EC 1.1.1.19, 1.1.1.2, 1.1.1.21, 1.1.1.72
   D-Glucose + H+ + NADPH → NADP+ + D-Sorbitol  (cytosol)
   Genes: WP_011675296.1

7. X (ID6P)
   D-Fructose 6-phosphate + ITP → D-Fructose 1,6-bisphosphate + H+ + IDP  (cytosol)
   Genes: WP_003131080.1 and WP_003131080.1

8. X (CD6P)
   CTP + D-Fructose 6-phosphate → CDP + D-Fructose 1,6-bisphosphate + H+  (cytosol)
   Genes: WP_003131080.1 and WP_003131080.1

9. UTP:D-fructose-6-phosphate 1-phosphotransferase EC:2.7.1.11 (r0191)
   D-Fructose 6-phosphate + UTP → D-Fructose 1,6-bisphosphate + H+ + UDP  (cytosol)
   Genes: WP_003131080.1 and WP_003131080.1

Genes: WP_011835403.1, WP_011834717.1, WP_011834716.1, WP_011834718.1, WP_011834136.1, WP_011835402.1, WP_003131457.1, WP_011675296.1, WP_003131080.1